Amino Acid Metabolism in an organism or community that the file does not name
Subsystem of SRR9220403.asm1 (Gibbons-Lab/2021_microbiome_course_data), a genome-scale metabolic model of an organism or community that the file does not name. It holds 44 reactions and 20 genes.
The model file names no subsystems; reactions are grouped by the subsystem or pathway that their identifiers have in BiGG, VMH, KEGG or MetaCyc, so a group may be only a fragment of its pathway.

1. 2 methylbutanal dehydrogenase acid forming
   2 methylbutyraldehyde + H2O + Nicotinamide adenine dinucleotide <-> 2 methyl butanoic acid + 2 H+ + Nicotinamide adenine dinucleotide - reduced  (cytosol)

2. Acetolactate synthase, EC 2.2.1.6
   (S)-2-Acetolactate + Thiamine diphosphate <-> Hydroxy ethyl Thiamin diphosphate + Pyruvate  (cytosol)
   Genes: k141_209_4

3. O3-Acetyl-L-serine acetate-lyase (adding hydrogen sulfide)
   O-Acetyl-L-serine + Reduced thioredoxin + Thiosulfate -> Acetate + L-Cysteine + Sulfite + Oxidized thioredoxin + H+  (cytosol)
   Genes: k141_826_12

4. Aspartate transaminase
   2-Oxoglutarate + L-Cysteine -> L-Glutamate + Mercaptopyruvate  (cytosol)
   Genes: k141_369_103

5. Aminopeptidase
   Ala L glu L + H2O <-> L-Alanine + L-Glutamate  (cytosol)
   Genes: k141_409_10

6. L-alanine dehydrogenase, EC 1.4.1.1
   L-Alanine + H2O + Nicotinamide adenine dinucleotide -> H+ + Nicotinamide adenine dinucleotide - reduced + Ammonium + Pyruvate  (cytosol)
   Genes: k141_410_9

7. Aminopeptidase
   Ala-Gln + H2O <-> L-Alanine + L-Glutamine  (cytosol)
   Genes: k141_409_10

8. Aminopeptidase
   Ala L asp L + H2O <-> L-Alanine + L-Aspartate  (cytosol)
   Genes: k141_409_10

9. Aminopeptidase
   H2O + H+ + Met L ala L C8H16N2O3S <-> L-Alanine + L-Methionine  (cytosol)
   Genes: k141_409_10

10. Aminopeptidase
   Ala-L-Thr-L + H2O <-> L-Alanine + L-Threonine  (cytosol)
   Genes: k141_409_10

11. Aminopeptidase
   L-alanylglycine + H2O <-> L-Alanine + Glycine  (cytosol)
   Genes: k141_409_10

12. Aminopeptidase
   Ala-Leu + H2O <-> L-Alanine + L-Leucine  (cytosol)
   Genes: k141_409_10

13. Aminopeptidase
   Ala-His + H2O <-> L-Alanine + L-Histidine  (cytosol)
   Genes: k141_409_10

14. Gly-Leu aminopeptidase
   Gly-Leu + H2O <-> Glycine + L-Leucine + H+  (cytosol)
   Genes: k141_409_10

15. Aminopeptidase
   Gly asn L + H2O <-> L-Asparagine + Glycine  (cytosol)
   Genes: k141_409_10

16. Aminopeptidase
   Gly asp L + H2O <-> L-Aspartate + Glycine  (cytosol)
   Genes: k141_409_10

17. Aminopeptidase
   Gly-Gln + H2O <-> L-Glutamine + Glycine  (cytosol)
   Genes: k141_409_10

18. Carbamoyl-phosphate synthase (glutamine-hydrolysing)
   2 ATP + L-Glutamine + H2O + Bicarbonate -> 2 ADP + Carbamoyl phosphate + L-Glutamate + 2 H+ + Phosphate  (cytosol)
   Genes: k141_878_78 and k141_878_79

19. Ornithine carbamoyltransferase
   Carbamoyl phosphate + Ornithine <-> L-Citrulline + H+ + Phosphate  (cytosol)
   Genes: k141_676_2

20. Aminopeptidase
   Gly glu L + H2O <-> L-Glutamate + Glycine  (cytosol)
   Genes: k141_409_10

21. Aminopeptidase
   Gly-Met + H2O <-> Glycine + L-Methionine  (cytosol)
   Genes: k141_409_10

22. Gly-Cys aminopeptidase
   Gly-Cys + H2O <-> L-Cysteine + Glycine + H+  (cytosol)
   Genes: k141_409_10

23. Gly-Phe aminopeptidase
   Gly-Phe + H2O <-> Glycine + L-Phenylalanine + H+  (cytosol)
   Genes: k141_409_10

24. Gly-Try aminopeptidase
   Gly-Tyr + H2O <-> Glycine + L-Tyrosine + H+  (cytosol)
   Genes: k141_409_10

25. Threonine phosphotransferase
   O-Phospho-L-serine + L-Threonine -> L-Serine + L-Threonine O-3-phosphate  (cytosol)
   Genes: k141_557_56

26. Aminopeptidase
   Gly pro L C7H12N2O3 + H2O -> Glycine + H+ + L-Proline  (cytosol)
   Genes: k141_409_10

27. Proline oxidase (L-proline, NADP), EC 1.5.1.2
   Nicotinamide adenine dinucleotide phosphate + L-Proline -> 1-Pyrroline-5-carboxylate + 2 H+ + Nicotinamide adenine dinucleotide phosphate - reduced  (cytosol)
   Genes: k141_682_120

28. Aminopeptidase
   H2O + Proline-histidine-glutamine tripeptide -> L-Glutamate + L-Histidine + L-Proline  (cytosol)
   Genes: k141_409_10

29. Aminopeptidase
   H2O + Lysine-glutamine-glycine tripeptide -> L-Glutamate + Glycine + L-Lysine  (cytosol)
   Genes: k141_409_10

30. Aminopeptidase
   Glycine-glycine-glutamine tripeptide + H2O -> L-Glutamine + 2 Glycine  (cytosol)
   Genes: k141_409_10

31. Aminopeptidase
   H2O + Serine-glutamine-glycine tripeptide -> L-Glutamate + Glycine + L-Serine  (cytosol)
   Genes: k141_409_10

32. Aspartate-semialdehyde dehydrogenase
   4-Phospho-L-aspartate + Nicotinamide adenine dinucleotide phosphate - reduced + H+ <-> L-Aspartate 4-semialdehyde + Nicotinamide adenine dinucleotide phosphate + Phosphate  (cytosol)
   Genes: k141_369_134

33. Cystathionine gamma-lyase
   O-Acetyl-L-serine + L-Homocysteine -> Acetate + L-Cystathionine + H+  (cytosol)
   Genes: k141_18_43

34. 3-dehydroquinate synthase
   2-Dehydro-3-deoxy-D-arabino-heptonate 7-phosphate -> 3-Dehydroquinate + Phosphate  (cytosol)
   Genes: k141_557_46

35. Homocitrate synthase
   Acetyl-CoA + 2-Oxoglutarate + H2O + 2 H+ -> Coenzyme A + 2 Hydroxybutane 1 2 4 tricarboxylate C7H7O7  (cytosol)
   Genes: k141_878_36

36. L-Histidinol NAD oxidoreductase
   L-Histidinol + Nicotinamide adenine dinucleotide -> H+ + L-Histidinal + Nicotinamide adenine dinucleotide - reduced  (cytosol)
   Genes: k141_575_71

37. L-Histidinal NAD oxidoreductase
   H2O + L-Histidinal + Nicotinamide adenine dinucleotide -> 2 H+ + L-Histidine + Nicotinamide adenine dinucleotide - reduced  (cytosol)
   Genes: k141_575_71

38. 5-methyltetrahydropteroyltriglutamate methyltransferase
   S-Adenosyl-L-homocysteine + H+ + 5 Methyltetrahydropteroyltri L glutamate C25H36N8O12 <-> S-Adenosyl-L-methionine + Tetrahydropteroyltri L glutamate C24H34N8O12  (cytosol)
   Genes: k141_209_61

39. Phosphoribosyl-ATP pyrophosphatase
   H2O + 1-(5-Phosphoribosyl)-ATP -> Diphosphate + 1-(5-Phosphoribosyl)-AMP + H+  (cytosol)
   Genes: k141_575_65

40. 3-phosphoshikimate 1-carboxyvinyltransferase
   Phosphoenolpyruvate + Shikimate 5-phosphate <-> 5-O-(1-Carboxyvinyl)-3-phosphoshikimate + Phosphate  (cytosol)
   Genes: k141_89_1

41. 2 oxobutanoyl coa phosphotransacetylation
   2-Methylbutanoyl-CoA + Phosphate -> 2 methylbutanoyl p + Coenzyme A  (cytosol)
   Genes: k141_369_110

42. 2 methylbutanoyl p acyl kinase
   2 methylbutanoyl p + ADP -> 2 methyl butanoic acid + ATP  (cytosol)
   Genes: k141_369_109

43. PUTA3, EC 1.2.1.88, 1.5.1.12
   L-Glutamate 5-semialdehyde + H2O + Nicotinamide adenine dinucleotide -> L-Glutamate + 2 H+ + Nicotinamide adenine dinucleotide - reduced  (cytosol)
   Genes: k141_682_120

44. Phosphoserine:homoserine phosphotransferase
   L-Homoserine + O-Phospho-L-serine -> O-Phospho-L-homoserine + L-Serine  (cytosol)
   Genes: k141_557_56

Genes: k141_369_109, k141_209_4, k141_826_12, k141_410_9, k141_409_10, k141_369_134, k141_369_103, k141_878_78, k141_878_79, k141_18_43, k141_557_46, k141_878_36, k141_575_71, k141_209_61, k141_676_2, k141_575_65, k141_682_120, k141_89_1, k141_369_110, k141_557_56